Transport [c, ce] in Saccharomyces cerevisiae S288C
Subsystem of Model Exported from COBRA Toolbox (hongzhonglu/yeast_GEM_multi_omics_analysis), a genome-scale metabolic model of Saccharomyces cerevisiae S288C. It holds 31 reactions and 8 genes.

1. (1->3)-beta-D-glucan transport
   (1->3)-beta-D-glucan (s_0001) <-> (1->3)-beta-D-glucan (s_0002)  (cytoplasm)

2. choline transport
   choline (s_0511) <-> choline (s_0512)  (cytoplasm)
   Genes: HNM1 [YGL077C] or PNS1 [YOR161C]

3. ATP transport, cytoplasm-cell envelope
   ATP (s_0434) <-> ATP (s_2856)  (cytoplasm)

4. ADP transport, cytoplasm-cell envelope
   ADP (s_0394) <-> ADP (s_3324)  (cytoplasm)

5. H+ transport, cytoplasm-cell envelope
   H+ (s_0794) <-> H+ (s_0793)  (cytoplasm)

6. H2O transport, cytoplasm-cell envelope
   H2O (s_0803) <-> H2O (s_3449)  (cytoplasm)
   Genes: AQY2 [YLL052C] or YLL053C or AQY1 [YPR192W]

7. phosphate transport, cytoplasm-cell envelope
   phosphate (s_1322) <-> phosphate (s_3536)  (cytoplasm)
   Genes: PHO87 [YCR037C] or PHO90 [YJL198W] or PHO84 [YML123C]

8. palmitate transport, cell envelope-cytoplasm
   palmitate (s_3463) <-> palmitate (s_1286)  (cytoplasm)

9. palmitoleate transport, cell envelope-cytoplasm
   palmitoleate (s_3451) <-> palmitoleate (s_1293)  (cytoplasm)

10. stearate transport, cell envelope-cytoplasm
   stearate (s_3464) <-> stearate (s_1449)  (cytoplasm)

11. oleate transport, cell envelope-cytoplasm
   oleate (s_3459) <-> oleate (s_1260)  (cytoplasm)

12. icosanoyl-CoA transport, cell envelope-cytoplasm
   icosanoyl-CoA (s_2861) <-> icosanoyl-CoA (s_2878)  (cytoplasm)

13. docosanoyl-CoA transport, cell envelope-cytoplasm
   docosanoyl-CoA (s_2863) <-> docosanoyl-CoA (s_2880)  (cytoplasm)

14. tetracosanoyl-CoA transport, cell envelope-cytoplasm
   tetracosanoyl-CoA (s_2865) <-> tetracosanoyl-CoA (s_1479)  (cytoplasm)

15. hexacosanoyl-CoA transport, cell envelope-cytoplasm
   hexacosanoyl-CoA (s_2867) <-> hexacosanoyl-CoA (s_0816)  (cytoplasm)

16. 1-phosphatidyl-1D-myo-inositol 4,5-bisphosphate (1-16:0, 2-16:1) transport, cell envelope-cytoplasm
   1-phosphatidyl-1D-myo-inositol 4,5-bisphosphate (1-16:0, 2-16:1) (s_3408) <-> 1-phosphatidyl-1D-myo-inositol 4,5-bisphosphate (1-16:0, 2-16:1) (s_3496)  (cytoplasm)

17. 1-phosphatidyl-1D-myo-inositol 4,5-bisphosphate (1-16:1, 2-16:1) transport, cell envelope-cytoplasm
   1-phosphatidyl-1D-myo-inositol 4,5-bisphosphate (1-16:1, 2-16:1) (s_3409) <-> 1-phosphatidyl-1D-myo-inositol 4,5-bisphosphate (1-16:1, 2-16:1) (s_3499)  (cytoplasm)

18. 1-phosphatidyl-1D-myo-inositol 4,5-bisphosphate (1-18:0, 2-16:1) transport, cell envelope-cytoplasm
   1-phosphatidyl-1D-myo-inositol 4,5-bisphosphate (1-18:0, 2-16:1) (s_3410) <-> 1-phosphatidyl-1D-myo-inositol 4,5-bisphosphate (1-18:0, 2-16:1) (s_3501)  (cytoplasm)

19. 1-phosphatidyl-1D-myo-inositol 4,5-bisphosphate (1-18:1, 2-16:1) transport, cell envelope-cytoplasm
   1-phosphatidyl-1D-myo-inositol 4,5-bisphosphate (1-18:1, 2-16:1) (s_3411) <-> 1-phosphatidyl-1D-myo-inositol 4,5-bisphosphate (1-18:1, 2-16:1) (s_3503)  (cytoplasm)

20. 1-phosphatidyl-1D-myo-inositol 4,5-bisphosphate (1-16:0, 2-18:1) transport, cell envelope-cytoplasm
   1-phosphatidyl-1D-myo-inositol 4,5-bisphosphate (1-16:0, 2-18:1) (s_3412) <-> 1-phosphatidyl-1D-myo-inositol 4,5-bisphosphate (1-16:0, 2-18:1) (s_3505)  (cytoplasm)

21. 1-phosphatidyl-1D-myo-inositol 4,5-bisphosphate (1-16:1, 2-18:1) transport, cell envelope-cytoplasm
   1-phosphatidyl-1D-myo-inositol 4,5-bisphosphate (1-16:1, 2-18:1) (s_3413) <-> 1-phosphatidyl-1D-myo-inositol 4,5-bisphosphate (1-16:1, 2-18:1) (s_3507)  (cytoplasm)

22. 1-phosphatidyl-1D-myo-inositol 4,5-bisphosphate (1-18:0, 2-18:1) transport, cell envelope-cytoplasm
   1-phosphatidyl-1D-myo-inositol 4,5-bisphosphate (1-18:0, 2-18:1) (s_3414) <-> 1-phosphatidyl-1D-myo-inositol 4,5-bisphosphate (1-18:0, 2-18:1) (s_3509)  (cytoplasm)

23. 1-phosphatidyl-1D-myo-inositol 4,5-bisphosphate (1-18:1, 2-18:1) transport, cell envelope-cytoplasm
   1-phosphatidyl-1D-myo-inositol 4,5-bisphosphate (1-18:1, 2-18:1) (s_3415) <-> 1-phosphatidyl-1D-myo-inositol 4,5-bisphosphate (1-18:1, 2-18:1) (s_3511)  (cytoplasm)

24. 1-phosphatidyl-1D-myo-inositol 4-phosphate (1-16:0, 2-16:1) transport, cell envelope-cytoplasm
   1-phosphatidyl-1D-myo-inositol 4-phosphate (1-16:0, 2-16:1) (s_3325) <-> 1-phosphatidyl-1D-myo-inositol 4-phosphate (1-16:0, 2-16:1) (s_3576)  (cytoplasm)

25. 1-phosphatidyl-1D-myo-inositol 4-phosphate (1-16:1, 2-16:1) transport, cell envelope-cytoplasm
   1-phosphatidyl-1D-myo-inositol 4-phosphate (1-16:1, 2-16:1) (s_3327) <-> 1-phosphatidyl-1D-myo-inositol 4-phosphate (1-16:1, 2-16:1) (s_3577)  (cytoplasm)

26. 1-phosphatidyl-1D-myo-inositol 4-phosphate (1-18:0, 2-16:1) transport, cell envelope-cytoplasm
   1-phosphatidyl-1D-myo-inositol 4-phosphate (1-18:0, 2-16:1) (s_3329) <-> 1-phosphatidyl-1D-myo-inositol 4-phosphate (1-18:0, 2-16:1) (s_3578)  (cytoplasm)

27. 1-phosphatidyl-1D-myo-inositol 4-phosphate (1-18:1, 2-16:1) transport, cell envelope-cytoplasm
   1-phosphatidyl-1D-myo-inositol 4-phosphate (1-18:1, 2-16:1) (s_3331) <-> 1-phosphatidyl-1D-myo-inositol 4-phosphate (1-18:1, 2-16:1) (s_3579)  (cytoplasm)

28. 1-phosphatidyl-1D-myo-inositol 4-phosphate (1-16:0, 2-18:1) transport, cell envelope-cytoplasm
   1-phosphatidyl-1D-myo-inositol 4-phosphate (1-16:0, 2-18:1) (s_3333) <-> 1-phosphatidyl-1D-myo-inositol 4-phosphate (1-16:0, 2-18:1) (s_3580)  (cytoplasm)

29. 1-phosphatidyl-1D-myo-inositol 4-phosphate (1-16:1, 2-18:1) transport, cell envelope-cytoplasm
   1-phosphatidyl-1D-myo-inositol 4-phosphate (1-16:1, 2-18:1) (s_3335) <-> 1-phosphatidyl-1D-myo-inositol 4-phosphate (1-16:1, 2-18:1) (s_3581)  (cytoplasm)

30. 1-phosphatidyl-1D-myo-inositol 4-phosphate (1-18:0, 2-18:1) transport, cell envelope-cytoplasm
   1-phosphatidyl-1D-myo-inositol 4-phosphate (1-18:0, 2-18:1) (s_3337) <-> 1-phosphatidyl-1D-myo-inositol 4-phosphate (1-18:0, 2-18:1) (s_3582)  (cytoplasm)

31. 1-phosphatidyl-1D-myo-inositol 4-phosphate (1-18:1, 2-18:1) transport, cell envelope-cytoplasm
   1-phosphatidyl-1D-myo-inositol 4-phosphate (1-18:1, 2-18:1) (s_3339) <-> 1-phosphatidyl-1D-myo-inositol 4-phosphate (1-18:1, 2-18:1) (s_3583)  (cytoplasm)